Pathway: Arginine and proline metabolism - Synechocystis sp. PCC 6803 GT-S
KEGG pathway syy00330
Organism: Synechocystis sp. PCC 6803 GT-S (Prokaryotes > Bacteria > Cyanobacteriota > Synechocystis)
Derived from the reference map by orthology, which does not show that the pathway is active here.
Class: Metabolism > Amino acid metabolism

Proline biosynthesis, glutamate => proline (module M00015, complete in this genome):
1. L-Glutamate => L-Glutamyl 5-phosphate. ATP + L-Glutamate <=> ADP + L-Glutamyl 5-phosphate (R00239, EC 2.7.2.11). Catalysed by glutamate 5-kinase: proB (SYNGTS_0521).
2. L-Glutamyl 5-phosphate => L-Glutamate 5-semialdehyde. L-Glutamate 5-semialdehyde + Orthophosphate + NADP+ <=> L-Glutamyl 5-phosphate + NADPH + H+ (R03313, EC 1.2.1.41). Catalysed by glutamate-5-semialdehyde dehydrogenase: proA (SYNGTS_2343), proA (SYNGTS_2436).
3. L-Glutamate 5-semialdehyde <=> (S)-1-Pyrroline-5-carboxylate. L-Glutamate 5-semialdehyde <=> (S)-1-Pyrroline-5-carboxylate + H2O (R03314). Non-enzymatic.
4. (S)-1-Pyrroline-5-carboxylate <=> L-Proline. L-Proline + NADP+ <=> (S)-1-Pyrroline-5-carboxylate + NADPH + H+ (R01251, EC 1.5.1.2). Catalysed by pyrroline-5-carboxylate reductase: proC (SYNGTS_2975).

Proline degradation, proline => glutamate (module M00970, complete in this genome):
1. L-Proline => (S)-1-Pyrroline-5-carboxylate. L-Proline + Quinone <=> (S)-1-Pyrroline-5-carboxylate + Hydroquinone (R01253, EC 1.5.5.2). Catalysed by RHH-type transcriptional regulator, proline utilization regulon repressor / proline dehydrogenase / delta 1-pyrroline-5-carboxylate dehydrogenase: putA (SYNGTS_1794).
2. (S)-1-Pyrroline-5-carboxylate <=> L-Glutamate 5-semialdehyde. L-Glutamate 5-semialdehyde <=> (S)-1-Pyrroline-5-carboxylate + H2O (R03314). Non-enzymatic.
3. L-Glutamate 5-semialdehyde => L-Glutamate. L-Glutamate 5-semialdehyde + NADP+ + H2O <=> L-Glutamate + NADPH + H+ (R13148, EC 1.2.1.88). Catalysed by RHH-type transcriptional regulator, proline utilization regulon repressor / proline dehydrogenase / delta 1-pyrroline-5-carboxylate dehydrogenase: putA.

Polyamine biosynthesis, arginine => agmatine => putrescine => spermidine (module M00133, partly present):
1. L-Arginine => Agmatine. L-Arginine <=> Agmatine + CO2 (R00566, EC 4.1.1.19). Catalysed by arginine decarboxylase: speA (SYNGTS_0009), speA (SYNGTS_2979).
2. Agmatine => Putrescine. Agmatine + H2O <=> Putrescine + Urea (R01157, EC 3.5.3.11). Catalysed by agmatinase: speB (SYNGTS_0723).
3. New starting compound: S-Adenosyl-L-methionine => S-Adenosylmethioninamine. Reaction R00178. No gene is listed for this step.
4. S-Adenosylmethioninamine + Putrescine => Spermidine. Reaction R01920. No gene is listed for this step.

Further reactions:
  N4-Acetylaminobutanal => 4-Acetamidobutanoate. N4-Acetylaminobutanal + NAD+ + H2O <=> 4-Acetamidobutanoate + NADH + H+ (R05050, EC 1.2.1.3). Catalysed by aldehyde dehydrogenase (NAD+): slr0091 (SYNGTS_2602).
  (S)-1-Pyrroline-5-carboxylate <=> L-Proline. L-Proline + NAD+ <=> (S)-1-Pyrroline-5-carboxylate + NADH + H+ (R01248, EC 1.5.1.2). Catalysed by pyrroline-5-carboxylate reductase: proC.
  L-Arginine => L-Ornithine. L-Arginine + 2 H2O <=> L-Ornithine + CO2 + 2 Ammonia (R13308, EC 3.5.3.27). Catalysed by arginine dihydrolase / ornithine cyclodeaminase: sll1336 (SYNGTS_2937).
  4-Guanidinobutanamide => 4-Guanidinobutanoate. 4-Guanidinobutanamide + H2O <=> 4-Guanidinobutanoate + Ammonia (R03180, EC 3.5.1.4). Catalysed by amidase: nylA (SYNGTS_2562).
  4-Aminobutyraldehyde => 4-Aminobutanoate. 4-Aminobutyraldehyde + NADP+ + H2O <=> 4-Aminobutanoate + NADPH + H+ (R01986, EC 1.2.1.3). Catalysed by aldehyde dehydrogenase (NAD+): slr0091.
  4-Aminobutyraldehyde => 4-Aminobutanoate. 4-Aminobutyraldehyde + NAD+ + H2O <=> 4-Aminobutanoate + NADH + H+ (R02549, EC 1.2.1.3). Catalysed by aldehyde dehydrogenase (NAD+): slr0091.
  Agmatine => N1-[(S)-3-amino-3-carboxypropyl]agmatine. N1-[(S)-3-amino-3-carboxypropyl]agmatine + NADP+ + H2O <=> Agmatine + L-Aspartate 4-semialdehyde + NADPH + H+ (R13291, EC 1.5.1.55). Catalysed by carboxyaminopropylagmatine dehydrogenase: slr0049 (SYNGTS_2301).
  N1-[(S)-3-amino-3-carboxypropyl]agmatine => N1-(3-Aminopropyl)agmatine. N1-[(S)-3-amino-3-carboxypropyl]agmatine <=> N1-(3-Aminopropyl)agmatine + CO2 (R13284, EC 4.1.1.127). Catalysed by carboxyaminopropylagmatine decarboxylase: napC (SYNGTS_1028).
  N1-(3-Aminopropyl)agmatine => Urea + Spermidine. N1-(3-Aminopropyl)agmatine + H2O <=> Spermidine + Urea (R10347, EC 3.5.3.24). Catalysed by N1-aminopropylagmatine ureohydrolase: sll0228 (SYNGTS_0134).
  Creatinine <=> Creatine. Creatinine + H2O <=> Creatine (R01884, EC 3.5.2.10). Catalysed by creatinine amidohydrolase: sll0596 (SYNGTS_2646), slr0596 (SYNGTS_3154).
  Creatinine => N-Methylhydantoin. Creatinine + H2O <=> N-Methylhydantoin + Ammonia (R02922, EC 3.5.4.21). Catalysed by cytosine/creatinine deaminase: codA (SYNGTS_0953).
  L-Glutamate 5-semialdehyde => L-Glutamate. L-Glutamate 5-semialdehyde + NAD+ + H2O <=> L-Glutamate + NADH + H+ (R00245, EC 1.2.1.88). Catalysed by RHH-type transcriptional regulator, proline utilization regulon repressor / proline dehydrogenase / delta 1-pyrroline-5-carboxylate dehydrogenase: putA.
  (S)-1-Pyrroline-5-carboxylate => L-Glutamate. (S)-1-Pyrroline-5-carboxylate + NAD+ + 2 H2O <=> L-Glutamate + NADH + H+ (R00707, EC 1.2.1.88). Catalysed by RHH-type transcriptional regulator, proline utilization regulon repressor / proline dehydrogenase / delta 1-pyrroline-5-carboxylate dehydrogenase: putA.
  L-1-Pyrroline-3-hydroxy-5-carboxylate => Hydroxyproline. Hydroxyproline + NAD+ <=> L-1-Pyrroline-3-hydroxy-5-carboxylate + NADH + H+ (R03291, EC 1.5.1.2). Catalysed by pyrroline-5-carboxylate reductase: proC.
  L-1-Pyrroline-3-hydroxy-5-carboxylate => Hydroxyproline. Hydroxyproline + NADP+ <=> L-1-Pyrroline-3-hydroxy-5-carboxylate + NADPH + H+ (R03293, EC 1.5.1.2). Catalysed by pyrroline-5-carboxylate reductase: proC.
  L-4-Hydroxyglutamate semialdehyde => L-erythro-4-Hydroxyglutamate. L-erythro-4-Hydroxyglutamate + NADH + H+ <=> L-4-Hydroxyglutamate semialdehyde + NAD+ + H2O (R05051, EC 1.2.1.88). Catalysed by RHH-type transcriptional regulator, proline utilization regulon repressor / proline dehydrogenase / delta 1-pyrroline-5-carboxylate dehydrogenase: putA.
  L-erythro-4-Hydroxyglutamate => (4R)-4-Hydroxy-2-oxoglutarate. L-erythro-4-Hydroxyglutamate + 2-Oxoglutarate <=> (4R)-4-Hydroxy-2-oxoglutarate + L-Glutamate (R05052, EC 2.6.1.1). Catalysed by aspartate aminotransferase: aspC (SYNGTS_2297).
  L-1-Pyrroline-3-hydroxy-5-carboxylate => L-erythro-4-Hydroxyglutamate. L-1-Pyrroline-3-hydroxy-5-carboxylate + NAD+ + 2 H2O <=> L-erythro-4-Hydroxyglutamate + NADH + H+ (R04444, EC 1.2.1.88). Catalysed by RHH-type transcriptional regulator, proline utilization regulon repressor / proline dehydrogenase / delta 1-pyrroline-5-carboxylate dehydrogenase: putA.
  L-1-Pyrroline-3-hydroxy-5-carboxylate => L-erythro-4-Hydroxyglutamate. L-1-Pyrroline-3-hydroxy-5-carboxylate + NADP+ + 2 H2O <=> L-erythro-4-Hydroxyglutamate + NADPH + H+ (R04445, EC 1.2.1.88). Catalysed by RHH-type transcriptional regulator, proline utilization regulon repressor / proline dehydrogenase / delta 1-pyrroline-5-carboxylate dehydrogenase: putA.
  L-Ornithine <=> L-Proline. L-Ornithine <=> L-Proline + Ammonia (R00671, EC 4.3.1.12). Catalysed by arginine dihydrolase / ornithine cyclodeaminase: sll1336.

Compounds on the reference map, across all species:
Peptide; S-Adenosyl-L-methionine; Pyruvate; L-Glutamate; Glyoxylate; L-Arginine; L-Ornithine; Urea; Putrescine; L-Proline; Agmatine; Sarcosine; p-Coumaroyl-CoA; Creatine; Spermidine; 4-Aminobutanoate; Feruloyl-CoA; 5-Aminopentanoate; N-Carbamoylputrescine; L-Aspartate 4-semialdehyde; Nitric oxide; 4-Aminobutyraldehyde; Guanidinoacetate; Spermine; D-Proline; Creatinine; Homocarnosine; 1,3-Diaminopropane; 4-Guanidinobutanoate; N-Carbamoylsarcosine; 5-Amino-2-oxopentanoic acid; S-Adenosylmethioninamine; Hydroxyproline; L-Glutamate 5-semialdehyde; N-Acetyl-L-glutamate 5-semialdehyde; Nopaline; Phosphocreatine; N-Methylhydantoin; 4-Guanidinobutanal; N-Acetylputrescine; 4-Acetamidobutanoate; 4-Guanidinobutanamide; Phosphoguanidinoacetate; L-Glutamyl 5-phosphate; N2-Succinyl-L-arginine; Norspermidine; N2-Succinyl-L-ornithine; 1-Pyrroline-2-carboxylate; 5-Guanidino-2-oxopentanoate; (S)-1-Pyrroline-5-carboxylate; Octopine; L-1-Pyrroline-3-hydroxy-5-carboxylate; trans-3-Hydroxy-L-proline; N-Succinyl-L-glutamate; N-Succinyl-L-glutamate 5-semialdehyde; N(omega)-Hydroxyarginine; N4-Acetylaminobutanal; L-4-Hydroxyglutamate semialdehyde; L-Arginine phosphate; (4R)-4-Hydroxy-2-oxoglutarate; L-erythro-4-Hydroxyglutamate; Feruloylputrescine; gamma-L-Glutamylputrescine; gamma-Glutamyl-gamma-aminobutyraldehyde; 4-(L-gamma-Glutamylamino)butanoate; Carboxyspermidine; Carboxynorspermidine; p-Coumaroylputrescine; cis-3-Hydroxy-L-proline; N1-(3-Aminopropyl)agmatine; N1-[(S)-3-amino-3-carboxypropyl]agmatine

Modules complete in this genome:
  Proline biosynthesis, glutamate => proline (M00015)
  Proline degradation, proline => glutamate (M00970)

Related pathways:
  Citrate cycle (TCA cycle); Arginine biosynthesis; Alanine, aspartate and glutamate metabolism; Glycine, serine and threonine metabolism; Cysteine and methionine metabolism; Lysine degradation; beta-Alanine metabolism; D-Amino acid metabolism; Glutathione metabolism; Glyoxylate and dicarboxylate metabolism; Butanoate metabolism; Pantothenate and CoA biosynthesis
